Nostoc-punctiforme (paromita98/RECONSTRUCTION-OF-GENOME-SCALE-METABOLIC-MODEL): myo-inositol degradation I
Organism: Nostoc punctiforme
3 reactions.

- NAD + CoA + 3-Oxopropanoate → CO2 + NADH + Acetyl-CoA in the cytosol. 3-Oxopropanoate:NAD+ oxidoreductase (decarboxylating, CoA-acetylating) (EC 1.2.1.18), no gene assigned.
- NADP + CoA + 3-Oxopropanoate → CO2 + NADPH + Acetyl-CoA in the cytosol. 3-Oxopropanoate:NADP+ oxidoreductase (decarboxylating, CoA-acetylating) (EC 1.2.1.18), no gene assigned.
- NADP + CoA + 3-Oxopropanoate ⇌ H+ + NADPH + Malonyl-CoA in the cytosol. 3-oxopropanoate:NADP+ oxidoreductase (CoA-malonylating) (EC 1.2.1.18), no gene assigned.